Thiamine metabolism in Porphyromonas cangingivalis
Subsystem of 36874.15 (emmamglass/ProbioticsAndWomensHealth), a genome-scale metabolic model of Porphyromonas cangingivalis. It holds 8 reactions and 9 genes.
The model file names no subsystems; reactions are grouped by the subsystem or pathway that their identifiers have in BiGG, VMH, KEGG or MetaCyc, so a group may be only a fragment of its pathway.
Gene identifiers with a prefix, such as pru:PRU_2766, appear to be sequence matches in KEGG and can belong to other species.

reaction | equation | compartment | EC | gene rule | PMID
rxn28046_c: Hydroxymethylpyrimidine Kinase (Phosphorylating) | Toxopyrimidine + ATP <-> ADP + H+ + 4-Amino-5-phosphomethyl-2-methylpyrimidine | cytosol | 2.7.1.49 | pru:PRU_2766 or pcag:NCTC12856_00573 | -
rxn28109_c: Hydroxymethylpyrimidine Phosphokinase | 4-Amino-5-phosphomethyl-2-methylpyrimidine + ATP <-> 4-Amino-2-methyl-5-diphosphomethylpyrimidine + ADP | cytosol | 2.7.4.7 | pru:PRU_2766 or pcag:NCTC12856_00573 | -
rxn29006_c: Tmp-Ppase | 4-Methyl-5--2-phosphoethyl-thiazole + H+ + 4-Amino-2-methyl-5-diphosphomethylpyrimidine <-> PPi + Thiamine phosphate | cytosol | 2.5.1.3 | pcag:NCTC12856_00573 | -
rxn33098_c: Rxnqt-4191.D | Thiamine phosphate + H2O -> Phosphate + H+ + Thiamin | cytosol | 3.1.3.-, 3.1.3.100, 3.1.3.2 | pcag:NCTC12856_00764 or pcag:NCTC12856_00373 or psuu:Psuf_007680 or llm:llmg_1854 | -
rxn32226_c: Thiamine Pyrophosphokinase | Thiamin + ATP <-> TPP + AMP + H+ | cytosol | 2.7.6.2 | pcag:NCTC12856_01468 | -
rxn31790_c: Thiamin Diphosphate Phosphohydrolase | H2O + TPP <-> Phosphate + H+ + Thiamine phosphate | cytosol | 3.6.1.15 | pcag:NCTC12856_00373 or psuu:Psuf_007680 | -
rxn38718_c: ATP:thiamin-phosphate phosphotransferase | ATP + Thiamine phosphate -> ADP + TPP | cytosol | 2.7.4.16 | pcag:NCTC12856_01110 | -
rxn27845_c: 1-Deoxy-D-Xylulose-5-Phosphate Synthase | Pyruvate + H+ + Glyceraldehyde3-phosphate -> CO2 + 1-deoxy-D-xylulose5-phosphate | cytosol | 2.2.1.7 | pcag:NCTC12856_01870 | -

Genes: pru:PRU_2766, pcag:NCTC12856_00573, pcag:NCTC12856_01468, pcag:NCTC12856_00764, pcag:NCTC12856_00373, psuu:Psuf_007680, llm:llmg_1854, pcag:NCTC12856_01870, pcag:NCTC12856_01110